Glyoxylate and dicarboxylate metabolism in Mycobacterium abscessus 3A 0731
Subsystem of AGORA2 Mycobacterium abscessus 3A 0731, a genome-scale metabolic model of Mycobacterium abscessus 3A 0731, version 2.01. It holds 13 reactions and 16 genes.
Reactions are grouped by the subsystem they have in other AGORA2 strains.

1. Formate Dehydrogenase (FDH), EC 1.2.1.2
   Formate + Nicotinamide adenine dinucleotide → Carbon dioxide + Nicotinamide adenine dinucleotide - reduced  (cytoplasm)
   Genes: HJ74_RS18125 or HJ74_RS21970 or HJ74_RS18130

2. Glyoxylate synthase, reversible (GLXS), EC 2.3.3.9
   Coenzyme A + proton + L-malate ⇌ Acetyl-CoA + glyoxylate + Water  (cytoplasm)
   Genes: 1001718.3.2353_45.peg

3. Glyoxylate Oxidase (GLXO1)
   glyoxylate + Water + Nicotinamide adenine dinucleotide → 2 proton + Nicotinamide adenine dinucleotide - reduced + oxalate(2-)  (cytoplasm)
   Genes: HJ74_RS22085 or HJ74_RS02195 or HJ74_RS11685 or HJ74_RS04495 or HJ74_RS22815 or HJ74_RS20870 or HJ74_RS02780 or HJ74_RS11125

4. Phosphoglycolate Phosphatase (PGLYCP), EC 3.1.3.18
   2-phosphonatoglycolate(3-) + Water → glycolate + hydrogenphosphate  (cytoplasm)
   Genes: HJ74_RS17075

5. Glycolate oxidase (GLYCTO1), EC 1.1.3.15
   glycolate + O2 → glyoxylate + Hydrogen peroxide  (cytoplasm)
   Genes: HJ74_RS19550 and unknown gene

6. Glycolate oxidase (GLYCTO2), EC 1.1.3.15
   glycolate + Ubiquinone-8 → glyoxylate + Ubiquinol-8  (cytoplasm)
   Genes: unknown gene and HJ74_RS19550 and unknown gene

7. Glycolate oxidase (GLYCTO3), EC 1.1.3.15
   glycolate + Menaquinone 8 → glyoxylate + Menaquinol 8  (cytoplasm)
   Genes: HJ74_RS19550 and unknown genes

8. Glycolate oxidase (GLYCTO4), EC 1.1.3.15
   2-Demethylmenaquinone 8 + glycolate → 2-Demethylmenaquinol 8 + glyoxylate  (cytoplasm)
   Genes: unknown gene and HJ74_RS19550 and unknown gene

9. (R,R)-tartrate carboxy-lyase (D-glycerate-forming) (TARCGLYL), EC 4.1.1.73
   proton + L-tartrate ⇌ Carbon dioxide + D-glycerate  (cytoplasm)
   Genes: HJ74_RS03110 and HJ74_RS03110

10. tartronate semialdehyde reductase, NADP (TRSARry), EC 1.1.1.60
   2-Hydroxy-3-oxopropanoate + proton + Nicotinamide adenine dinucleotide phosphate - reduced ⇌ D-glycerate + Nicotinamide adenine dinucleotide phosphate  (cytoplasm)
   Genes: HJ74_RS21740

11. tartrate dehydrogenase (TARTRDH), EC 1.1.1.93
   Nicotinamide adenine dinucleotide + L-tartrate ⇌ proton + Nicotinamide adenine dinucleotide - reduced + Oxaloglycolate  (cytoplasm)
   Genes: HJ74_RS03110 and HJ74_RS03110

12. meso-Tartaric acid:NAD+ oxidoreductase (TARTRDH2), EC 1.1.1.93
   Nicotinamide adenine dinucleotide + meso-Tartrate ⇌ proton + Nicotinamide adenine dinucleotide - reduced + Oxaloglycolate  (cytoplasm)
   Genes: HJ74_RS03110 and HJ74_RS03110

13. tartronate semialdehyde reductase irreversible (TRSAR)
   2-Hydroxy-3-oxopropanoate + proton + Nicotinamide adenine dinucleotide - reduced → D-glycerate + Nicotinamide adenine dinucleotide  (cytoplasm)
   Genes: HJ74_RS21740

Genes: HJ74_RS18125, HJ74_RS21970, HJ74_RS18130, HJ74_RS22085, HJ74_RS02195, HJ74_RS11685, HJ74_RS04495, HJ74_RS22815, HJ74_RS20870, HJ74_RS02780, HJ74_RS11125, 1001718.3.2353_45.peg, HJ74_RS19550, HJ74_RS17075, HJ74_RS03110, HJ74_RS21740